One subsystem of EMBL GEMs Sphingomonas phyllosphaerae 5 2, a genome-scale metabolic model of Sphingomonas phyllosphaerae 5 2: 126 reactions and 92 genes.
The model file names no subsystems; reactions are grouped by the subsystem or pathway that their identifiers have in BiGG, VMH, KEGG or MetaCyc, so a group may be only a fragment of its pathway.

- Chorismate + L-Glutamine → 4-amino-4-deoxychorismate + L-Glutamate in the cytosol. 4-amino-4-deoxychorismate synthase (EC 2.6.1.85), encoded by WP_022688056.1.
- 4-amino-4-deoxychorismate → 4-Aminobenzoate + H+ + Pyruvate in the cytosol. 4-aminobenzoate synthase (EC 4.1.3.38), encoded by WP_022686910.1 or WP_022688056.1.
- 4-Aminobenzoate + 6-hydroxymethyl-dihydropterin pyrophosphate → Dihydropteroate + Diphosphate in the cytosol. Dihydropteroate synthase (EC 2.5.1.15), encoded by WP_022686839.1.
- ATP + Dihydropteroate + L-Glutamate → ADP + 7,8-Dihydrofolate + H+ + Phosphate in the cytosol. Dihydrofolate synthase (EC 6.3.2.17), encoded by WP_022686473.1.
- 7,8-Dihydrofolate + H+ + NADPH ⇌ NADP+ + 5,6,7,8-Tetrahydrofolate in the cytosol. Dihydrofolate reductase (EC 1.5.1.3), encoded by WP_022685091.1 or WP_022687430.1.
- Glyceraldehyde 3-phosphate + H+ + Pyruvate → CO2 + 1-deoxy-D-xylulose 5-phosphate in the cytosol. 1-deoxy-D-xylulose 5-phosphate synthase (EC 2.2.1.7), encoded by WP_022686078.1.
- 1-deoxy-D-xylulose 5-phosphate + H+ + NADPH → 2-C-methyl-D-erythritol 4-phosphate + NADP+ in the cytosol. 1-deoxy-D-xylulose reductoisomerase (EC 1.1.1.267), encoded by WP_022686440.1.
- 2-C-methyl-D-erythritol 4-phosphate + CTP + H+ → 4-(cytidine 5'-diphospho)-2-C-methyl-D-erythritol + Diphosphate in the cytosol. 2-C-methyl-D-erythritol 4-phosphate cytidylyltransferase (EC 2.7.7.60), encoded by WP_022685663.1.
- 4-(cytidine 5'-diphospho)-2-C-methyl-D-erythritol + ATP → 2-phospho-4-(cytidine 5'-diphospho)-2-C-methyl-D-erythritol + ADP + H+ in the cytosol. 4-(cytidine 5'-diphospho)-2-C-methyl-D-erythritol kinase (EC 2.7.1.148), encoded by WP_022687353.1.
- 2-phospho-4-(cytidine 5'-diphospho)-2-C-methyl-D-erythritol → 2-C-methyl-D-erythritol 2,4-cyclodiphosphate + CMP in the cytosol. 2-C-methyl-D-erythritol 2,4-cyclodiphosphate synthase (EC 4.6.1.12), encoded by WP_022685663.1.
- 2-C-methyl-D-erythritol 2,4-cyclodiphosphate + NADH → 1-hydroxy-2-methyl-2-(E)-butenyl 4-diphosphate + H2O + NAD+ in the cytosol. 2C-methyl-D-erythritol 2,4 cyclodiphosphate dehydratase, encoded by WP_022684842.1.
- H+ + 1-hydroxy-2-methyl-2-(E)-butenyl 4-diphosphate + NADH → Dimethylallyl diphosphate + H2O + NAD+ in the cytosol. 1-hydroxy-2-methyl-2-(E)-butenyl 4-diphosphate reductase (dmpp) (EC 1.17.1.2), encoded by WP_022685842.1 or WP_028056634.1.
- Dimethylallyl diphosphate + Isopentenyl diphosphate → Geranyl diphosphate + Diphosphate in the cytosol. Dimethylallyltranstransferase (EC 2.5.1.1), encoded by WP_022686202.1 or WP_022687869.1.
- Geranyl diphosphate + Isopentenyl diphosphate → Farnesyl diphosphate + Diphosphate in the cytosol. Geranyltranstransferase (EC 2.5.1.10), encoded by WP_022686202.1 or WP_022687869.1 or WP_028056326.1.
- Farnesyl diphosphate + H2O + Protoheme → Heme O + Diphosphate in the cytosol. Heme O synthase (EC 2.5.1.-), encoded by WP_022688035.1.
- Farnesyl diphosphate + 5 Isopentenyl diphosphate → All-trans-Octaprenyl diphosphate + 5 Diphosphate in the cytosol. Octaprenyl pyrophosphate synthase (EC 2.5.1.90), encoded by WP_022686202.1.
- 1,4-Dihydroxy-2-naphthoate + All-trans-Octaprenyl diphosphate → 2-Demethylmenaquinone 8 + CO2 + H+ + Diphosphate in the cytosol. 1,4-dihydroxy-2-naphthoate octaprenyltransferase, no gene assigned.
- 2-Demethylmenaquinone 8 + S-Adenosyl-L-methionine → S-Adenosyl-L-homocysteine + H+ + Menaquinone 8 in the cytosol. S-adenosylmethione:2-demethylmenaquinone methyltransferase, encoded by WP_022686516.1.
- L-Aspartate + Menaquinone 8 → H+ + Iminoaspartate + Menaquinol 8 in the cytosol. L-aspartate oxidase, encoded by WP_022688093.1.
- Dihydroxyacetone phosphate + Iminoaspartate → 2 H2O + Phosphate + Quinolinate in the cytosol. Quinolinate synthase (EC 2.5.1.72), encoded by WP_022685312.1.
- 2 H+ + 5-Phospho-alpha-D-ribose 1-diphosphate + Quinolinate → CO2 + Nicotinate D-ribonucleotide + Diphosphate in the cytosol. Nicotinate-nucleotide diphosphorylase (carboxylating) (EC 2.4.2.19), encoded by WP_022685886.1.
- Farnesyl diphosphate + 8 Isopentenyl diphosphate → 8 Diphosphate + Undecaprenyl diphosphate in the cytosol. Undecaprenyl diphosphate synthase (EC 2.5.1, 2.5.1.31, 2.5.1.), encoded by WP_022686442.1.
- H+ + 1-hydroxy-2-methyl-2-(E)-butenyl 4-diphosphate + NADH → H2O + Isopentenyl diphosphate + NAD+ in the cytosol. 1-hydroxy-2-methyl-2-(E)-butenyl 4-diphosphate reductase (ipdp) (EC 1.17.1.2), encoded by WP_022685842.1 or WP_028056634.1.
- 1-deoxy-D-xylulose 5-phosphate + NAD+ + O-Phospho-4-hydroxy-L-threonine → CO2 + H+ + 2 H2O + NADH + Pyridoxine 5'-phosphate + Phosphate in the cytosol. Pyridoxine 5'-phosphate synthase, no gene assigned.
- O2 + Pyridoxine 5'-phosphate → Hydrogen peroxide + Pyridoxal 5'-phosphate in the cytosol. Pyridoxine 5'-phosphate oxidase (EC 1.4.3.5), encoded by WP_022685238.1.
- D-Alanine + Pyridoxal 5'-phosphate → Pyridoxamine 5'-phosphate + Pyruvate in the cytosol. D-alanine transaminase, encoded by WP_022684887.1.
- H2O + Pyridoxamine 5'-phosphate → Phosphate + Pyridoxamine in the cytosol. Hypothetical enyme (EC 3.1.3.74), no gene assigned.
- H2O + O2 + Pyridoxamine 5'-phosphate → Hydrogen peroxide + Ammonium + Pyridoxal 5'-phosphate in the cytosol. Pyridoxamine 5'-phosphate oxidase (EC 1.4.3.5), encoded by WP_022685238.1.
- L-Alanine + Pyridoxal 5'-phosphate → Pyridoxamine 5'-phosphate + Pyruvate in the cytosol. Alanine transaminase, encoded by WP_022684887.1.
- H2O + Pyridoxal 5'-phosphate → Phosphate + Pyridoxal in the cytosol. Pyridoxal 5-phosphate phosphatase (EC 3.1.3.74), encoded by WP_022684900.1.
- ATP + Pyridoxal → ADP + H+ + Pyridoxal 5'-phosphate in the cytosol. Pyridoxal kinase (EC 2.7.1.35), no gene assigned.
- ATP + L-Cysteine + 1-deoxy-D-xylulose 5-phosphate + L-Tyrosine → 4-Methyl-5-(2-phosphoethyl)-thiazole + L-Alanine + AMP + CO2 + H+ + H2O + Diphosphate + 4-Hydroxy-benzyl alcohol in the cytosol. Thiazole phosphate synthesis, encoded by WP_022686714.1.
- 2-Methyl-4-amino-5-hydroxymethylpyrimidine diphosphate + 4-Methyl-5-(2-phosphoethyl)-thiazole + H+ → Diphosphate + Thiamin monophosphate in the cytosol. Thiamine-phosphate diphosphorylase (EC 2.5.1.3), encoded by WP_022686842.1.
- ATP + Thiamin monophosphate → ADP + Thiamine diphosphate in the cytosol. Thiamine-phosphate kinase (EC 2.7.4.16), encoded by WP_022686714.1.
- ATP + Dehydroglycine + 1-deoxy-D-xylulose 5-phosphate + H+ + IscS with bound sulfur + NADPH → 4-Methyl-5-(2-phosphoethyl)-thiazole + AMP + CO2 + 2 H2O + IscS sulfur acceptor protein + NADP+ + Diphosphate in the cytosol. Thiazole phosphate synthesis, no gene assigned.
- L-Cysteine + IscS sulfur acceptor protein → L-Alanine + IscS with bound sulfur in the cytosol. ISC Cysteine desulfuration, encoded by WP_028056780.1.
- IscS with bound sulfur + MoaD Protein with bound AMP + NADH → AMP + IscS sulfur acceptor protein + MoaD Protein with thiocarboxylate + NAD+ in the cytosol. MoaD sulfuration (nadh, assumed), encoded by WP_022686757.1 and WP_028056780.1.
- Cyclic pyranopterin monophosphate + Cu2+ + 2 MoaD Protein with thiocarboxylate → 5 H+ + 2 MoaD Protein with carboxylate + Molybdopterin in the cytosol. Molybdopterin synthase, encoded by WP_022686756.1 and WP_022686757.1.
- ATP + H+ + MoaD Protein with carboxylate → MoaD Protein with bound AMP + Diphosphate in the cytosol. Molybdopterin synthase sulfurylase, encoded by WP_022686522.1.
- ATP + H+ + Molybdopterin → Adenylated molybdopterin + Diphosphate in the cytosol. Molybdopterin adenylyltransferase (EC 2.7.7.75), encoded by WP_028056851.1.
- 2 H+ + Molybdate + Adenylated molybdopterin → AMP + Cu2+ + H2O + Molybdenum cofactor in the cytosol. Molybdenum cofactor synthase, encoded by WP_022687331.1.
- CTP + H+ + Molybdenum cofactor → Molybdopterin cytosine dinucleotide + Diphosphate in the cytosol. Molybdopterin cytidine dinucleotide synthase, no gene assigned.
- ATP + L-Cysteine + L-Glutamate → ADP + Gamma-L-Glutamyl-L-cysteine + H+ + Phosphate in the cytosol. Gamma-glutamylcysteine synthetase (EC 6.3.2.2), no gene assigned.
- ATP + Gamma-L-Glutamyl-L-cysteine + Glycine → ADP + Reduced glutathione + H+ + Phosphate in the cytosol. Glutathione synthetase (EC 6.3.2.3), encoded by WP_022687780.1.
- Formaldehyde + Reduced glutathione ⇌ Hydroxymethylglutathione in the cytosol. Formaldehyde glutathione ligase (spontaneous) (EC 4.4.1.22), spontaneous (no gene).
- Hydroxymethylglutathione + NAD+ ⇌ S-Formylglutathione + H+ + NADH in the cytosol. Formaldehyde dehydrogenase (EC 1.1.1, 1.1.1.284), encoded by WP_022685836.1.
- S-Formylglutathione + H2O → Formate + Reduced glutathione + H+ in the cytosol. S-Formylglutathione hydralase (EC 3.1.2.12), encoded by WP_022685839.1.
- Oxidized glutathione + H+ + NADPH ⇌ 2 Reduced glutathione + NADP+ in the cytosol. Glutathione oxidoreductase (EC 1.8.1.7), encoded by WP_022686790.1.
- ATP + L-Glutamate + TRNA (Glu) → AMP + L-Glutamyl-tRNA(Glu) + Diphosphate in the cytosol. Glutamyl-tRNA synthetase (EC 6.1.1.24), encoded by WP_022687335.1 or WP_028057106.1.
- L-Glutamyl-tRNA(Glu) + H+ + NADPH → L-Glutamate 1-semialdehyde + NADP+ + TRNA (Glu) in the cytosol. Glutamyl-tRNA reductase (EC 1.2.1.70), no gene assigned.
- L-Glutamate 1-semialdehyde ⇌ 5-Amino-4-oxopentanoate in the cytosol. Glutamate-1-semialdehyde aminotransferase (EC 5.4.3.8), encoded by WP_022686991.1.
- 2 5-Amino-4-oxopentanoate → H+ + 2 H2O + Porphobilinogen in the cytosol. Porphobilinogen synthase (EC 4.2.1.24), encoded by WP_022687397.1.
- H2O + 4 Porphobilinogen → Hydroxymethylbilane + 4 Ammonium in the cytosol. Hydroxymethylbilane synthase (EC 4.3.1.8), encoded by WP_022688080.1.
- Hydroxymethylbilane → H2O + Uroporphyrinogen III in the cytosol. Uroporphyrinogen-III synthase (EC 4.2.1.75), encoded by WP_022686341.1.
- 2 S-Adenosyl-L-methionine + Uroporphyrinogen III → 2 S-Adenosyl-L-homocysteine + Dihydrosirohydrochlorin + H+ in the cytosol. Uroporphyrinogen methyltransferase (EC 2.1.1.107), encoded by WP_022684986.1 or WP_022686341.1 or WP_028056564.1.
- Dihydrosirohydrochlorin + NAD+ → H+ + NADH + Sirohydrochlorin in the cytosol. Sirohydrochlorin dehydrogenase (NAD) (EC 1.3.1.76), encoded by WP_028056564.1.
- Fe2+ + Sirohydrochlorin → 3 H+ + Siroheme in the cytosol. Sirohydrochlorin ferrochelatase (EC 4.99.1.4), encoded by WP_028056564.1.
- 4 H+ + Uroporphyrinogen III → 4 CO2 + Coproporphyrinogen III in the cytosol. Uroporphyrinogen decarboxylase (uroporphyrinogen III) (EC 4.1.1.37), encoded by WP_022684707.1.
- Coproporphyrinogen III + 2 H+ + O2 → 2 CO2 + 2 H2O + Protoporphyrinogen IX in the cytosol. Coproporphyrinogen oxidase (O2 required) (EC 1.3.3.3), encoded by WP_022687492.1 or WP_081645447.1.
- 1.5 O2 + Protoporphyrinogen IX → 3 H2O + Protoporphyrin in the cytosol. Protoporphyrinogen oxidase (aerobic) (EC 1.3.3.4), encoded by WP_022684706.1.
- Fe2+ + Protoporphyrin → 2 H+ + Protoheme in the cytosol. Ferrochelatase (EC 4.99.1.1), encoded by WP_043131278.1.
- 2 S-Adenosyl-L-methionine + Coproporphyrinogen III → 2 CO2 + 2 5'-Deoxyadenosine + 2 L-Methionine + Protoporphyrinogen IX in the cytosol. Oxygen Independent coproporphyrinogen-III oxidase (EC 1.3.99.22), encoded by WP_081645447.1.
- 5'-Deoxyadenosine + H2O → 5'-deoxyribose + Adenine in the cytosol. 5'-deoxyadenosine nuclosidase, no gene assigned.
- L-Glutamate + 2-Oxo-3-hydroxy-4-phosphobutanoate ⇌ 2-Oxoglutarate + O-Phospho-4-hydroxy-L-threonine in the cytosol. O-Phospho-4-hydroxy-L-threonine:2-oxoglutarate aminotransferase (EC 2.6.1.52), no gene assigned.
- H2O + O-Phospho-4-hydroxy-L-threonine → 4-Hydroxy-L-threonine + Phosphate in the cytosol. 4-Hydroxy-L-threonine synthase (EC 4.2.3.1), encoded by WP_022688006.1.
- 4-Hydroxy-L-threonine + ATP → ADP + H+ + O-Phospho-4-hydroxy-L-threonine in the cytosol. 4-Hydroxy-L-threonine kinase (EC 2.7.1), no gene assigned.
- 5-amino-1-(5-phospho-D-ribosyl)imidazole + H2O → 4-Amino-2-methyl-5-phosphomethylpyrimidine + 2 Formate + 4 H+ in the cytosol. 4-amino-2-methyl-5-phosphomethylpyrimidine synthetase, encoded by WP_022684745.1.
- 4-Amino-2-methyl-5-phosphomethylpyrimidine + ATP → 2-Methyl-4-amino-5-hydroxymethylpyrimidine diphosphate + ADP in the cytosol. Phosphomethylpyrimidine kinase (EC 2.7.4.7), encoded by WP_022686842.1.
- 2-Methyl-4-amino-5-hydroxymethylpyrimidine diphosphate + H2O → 4-Amino-2-methyl-5-phosphomethylpyrimidine + H+ + Phosphate in the cytosol. 2-Methyl-4-amino-5-hydroxymethylpyrimidine diphosphatase, encoded by WP_022684900.1.
- 5-amino-1-(5-phospho-D-ribosyl)imidazole + H2O + NAD+ → 4-Amino-2-methyl-5-phosphomethylpyrimidine + 2 Formate + 3 H+ + NADH in the cytosol. 4-amino-2-methyl-5-phosphomethylpyrimidine synthetase, encoded by WP_022684745.1.
- L-Aspartate + Ubiquinone-8 → H+ + Iminoaspartate + Ubiquinol-8 in the cytosol. L-aspartate oxidase, encoded by WP_022688093.1.
- L-Aspartate + Fumarate → H+ + Iminoaspartate + Succinate in the cytosol. L-aspartate oxidase (EC 1.5.99), encoded by WP_022688093.1.
- L-Aspartate + O2 → H+ + Hydrogen peroxide + Iminoaspartate in the cytosol. L-aspartate oxidase (EC 1.4.3.16), encoded by WP_022688093.1.
- L-Cysteine + Dethiobiotin → L-Alanine + Biotin + 2 H+ in the cytosol. Biotin synthase (ala-L producing), encoded by WP_022685211.1.
- Dethiobiotin + 2 Sulfur ⇌ Biotin + Hydrogen sulfide in the cytosol. Biotin synthase (EC 2.8.1.6), no gene assigned.
- S-Adenosyl-L-methionine + Dethiobiotin + Sulfur → Biotin + 5'-Deoxyadenosine + H+ + L-Methionine in the cytosol. Biotin synthase (EC 2.8.1.6), encoded by WP_022685211.1.
- GTP + H2O → Cyclic pyranopterin monophosphate + Diphosphate in the cytosol. Cyclic pyranopterin monophosphate synthase (EC 4.1.99.18), no gene assigned.
- D-Ribulose 5-phosphate → 3,4-dihydroxy-2-butanone 4-phosphate + Formate + H+ in the cytosol. 3,4-Dihydroxy-2-butanone-4-phosphate synthase (EC 4.1.99.12), encoded by WP_022688072.1 or WP_051148340.1.
- 4-(1-D-Ribitylamino)-5-aminouracil + 3,4-dihydroxy-2-butanone 4-phosphate → 6,7-Dimethyl-8-(1-D-ribityl)lumazine + 2 H2O + Phosphate in the cytosol. Riboflavin synthase (EC 2.5.1.78), encoded by WP_022688071.1.
- 2 6,7-Dimethyl-8-(1-D-ribityl)lumazine → 4-(1-D-Ribitylamino)-5-aminouracil + Riboflavin in the cytosol. Riboflavin synthase (EC 2.5.1.9), encoded by WP_022688071.1.
- ATP + Riboflavin → ADP + FMN + H+ in the cytosol. Riboflavin kinase (EC 2.7.1.26), encoded by WP_022684700.1 or WP_022685092.1.
- ATP + FMN + H+ → FAD + Diphosphate in the cytosol. FMN adenylyltransferase (EC 2.7.7.2), encoded by WP_022685092.1.
- FMN + H+ + NADH → Reduced FMN + NAD+ in the cytosol. FMN reductase (EC 1.5.1.42), encoded by WP_022686028.1 or WP_028056698.1.
- FMN + H+ + NADPH → Reduced FMN + NADP+ in the cytosol. FMN reductase (EC 1.5.1.39), encoded by WP_022686028.1.
- H+ + O-Succinylbenzoyl-CoA → 1,4-dihydroxy-2-napthoyl-CoA + H2O in the cytosol. 1,4-dihydroxy-2-napthoyl-CoA synthase, no gene assigned.
- 1,4-dihydroxy-2-napthoyl-CoA + H2O → CoA + 1,4-Dihydroxy-2-naphthoate + H+ in the cytosol. 1,4-dihydroxy-2-napthoyl-CoA thioesterase, encoded by WP_081645375.1.
- ATP + 1-deoxy-D-xylulose → ADP + 1-deoxy-D-xylulose 5-phosphate + H+ in the cytosol. 1-Deoxy-D-xylulose kinase (EC 2.7.1), encoded by WP_022687107.1.
- D-Erythrose 4-phosphate + H2O + NAD+ ⇌ 4-Phospho-D-erythronate + 2 H+ + NADH in the cytosol. Erythrose 4-phosphate dehydrogenase (EC 1.2.1.72), encoded by WP_022686110.1.
- 4-Phospho-D-erythronate + NAD+ ⇌ H+ + NADH + 2-Oxo-3-hydroxy-4-phosphobutanoate in the cytosol. Erythronate 4-phosphate (4per) dehydrogenase (EC 1.1.1.290), no gene assigned.
- ATP + GDP → AMP + H+ + Guanosine 3',5'-bis(diphosphate) in the cytosol. GDP diphosphokinase (EC 2.7.6.5), encoded by WP_022687952.1.
- H2O + Guanosine 3',5'-bis(diphosphate) → GDP + Diphosphate in the cytosol. Guanosine-3',5'-bis(diphosphate) 3'-diphosphatase (EC 3.1.7.2), encoded by WP_022687952.1.
- GTP + H2O → 2-Amino-4-hydroxy-6-(erythro-1,2,3-trihydroxypropyl)dihydropteridine triphosphate + Formate + H+ in the cytosol. GTP cyclohydrolase I (EC 3.5.4.16), encoded by WP_022687431.1 or WP_028056392.1.
- 2-Amino-4-hydroxy-6-(erythro-1,2,3-trihydroxypropyl)dihydropteridine triphosphate + H2O → Dihydroneopterin monophosphate + H+ + Diphosphate in the cytosol. Dihydroneopterin triphosphate pyrophosphatase (EC 3.6.1.67), encoded by WP_022685913.1 or WP_022687982.1 or WP_028056732.1.
- Dihydroneopterin monophosphate + H2O → Dihydroneopterin + Phosphate in the cytosol. Dihydroneopterin monophosphate dephosphorylase (EC 3.6.1.-), encoded by WP_022687982.1 or WP_028056732.1.
- Dihydroneopterin ⇌ 6-hydroxymethyl dihydropterin + Glycolaldehyde in the cytosol. Dihydroneopterin aldolase reversible (EC 4.1.2.25), encoded by WP_022687429.1.
- 6-hydroxymethyl dihydropterin + ATP → 6-hydroxymethyl-dihydropterin pyrophosphate + AMP + H+ in the cytosol. 6-hydroxymethyl-dihydropterin pyrophosphokinase (EC 2.7.6.3), no gene assigned.
- GTP + 3 H2O → 2,5-Diamino-6-(ribosylamino)-4-(3H)-pyrimidinone 5'-phosphate + Formate + 2 H+ + Diphosphate in the cytosol. GTP cyclohydrolase II (25drapp) (EC 3.5.4.25), encoded by WP_022688072.1 or WP_051148340.1.
- 2,5-Diamino-6-(ribosylamino)-4-(3H)-pyrimidinone 5'-phosphate + H+ + H2O → 5-Amino-6-(5'-phosphoribosylamino)uracil + Ammonium in the cytosol. Diaminohydroxyphosphoribosylaminopryrimidine deaminase (25drapp) (EC 3.5.4.26), encoded by WP_028057105.1.
- 5-Amino-6-(5'-phosphoribosylamino)uracil + H+ + NADPH → 5-Amino-6-(5'-phosphoribitylamino)uracil + NADP+ in the cytosol. 5-amino-6-(5-phosphoribosylamino)uracil reductase (EC 1.1.1.193), encoded by WP_028057105.1.
- 5-Amino-6-(5'-phosphoribitylamino)uracil + H2O → 4-(1-D-Ribitylamino)-5-aminouracil + Phosphate in the cytosol. Pyrimidine phosphatase (EC 3.1.3.-), no gene assigned.
- ATP + GTP → AMP + Guanosine 3'-diphosphate 5'-triphosphate + H+ in the cytosol. GTP diphosphokinase (EC 2.7.6.5), encoded by WP_022687952.1.
- Guanosine 3'-diphosphate 5'-triphosphate + H2O → GTP + Diphosphate in the cytosol. Guanosine 3'-diphosphate 5'-triphosphate 3'-diphosphatase (EC 3.1.7.2), encoded by WP_022687952.1.
- 4-Amino-5-hydroxymethyl-2-methylpyrimidine + ATP → 4-Amino-2-methyl-5-phosphomethylpyrimidine + ADP + H+ in the cytosol. Hydroxymethylpyrimidine kinase (ATP) (EC 2.7.1.49), encoded by WP_022686842.1.
- H+ + Octanoyl-ACP (n-C8:0ACP) → Acyl carrier protein + Octanoate (protein bound) in the cytosol. Lipoyl(octanoyl) transferase, encoded by WP_051148447.1.
- [4Fe-4S] iron-sulfur cluster + 2 S-Adenosyl-L-methionine + H+ + NAD+ + Octanoate (protein bound) → [2Fe-2S] iron-sulfur cluster + 2 5'-Deoxyadenosine + 2 Fe2+ + Lipoate (protein bound) + 2 L-Methionine + NADH in the cytosol. Lipoate synthase, encoded by WP_022685659.1.
- [2Fe-2S] iron-sulfur cluster + S-Adenosyl-L-methionine + Dethiobiotin → [2Fe-1S] desulfurated iron-sulfur cluster + Biotin + 5'-Deoxyadenosine + H+ + L-Methionine in the cytosol. Biotin synthase, encoded by WP_022685211.1.
- [2Fe-1S] desulfurated iron-sulfur cluster + ATP + H2O + SufBCD scaffold complex + SufSE with bound sulfur → ADP + 5 H+ + Phosphate + SufBCD with bound [2Fe-2S] cluster + SufSE sulfur acceptor complex in the cytosol. SUF [2Fe-2S] regeneration, encoded by WP_022686659.1 and WP_022687901.1 and WP_022687902.1 and WP_022687903.1 and WP_022687904.1.
- ATP + FADH2 + 2 Fe2+ + H2O + SufBCD with bound [2Fe-2S] cluster + 2 SufSE with bound sulfur → ADP + FAD + 7 H+ + Phosphate + SufBCD with two bound [2Fe-2S] clusters + 2 SufSE sulfur acceptor complex in the cytosol. SUF [2Fe-2S] Synthesis II, no gene assigned.
- FADH2 + 2 H+ + SufBCD with two bound [2Fe-2S] clusters → FAD + SufBCD with bound [4Fe-4S] cluster in the cytosol. SUF [4Fe-4S] Reduction, encoded by WP_022687902.1 and WP_022687903.1 and WP_022687904.1.
- 4 H+ + SufBCD with bound [4Fe-4S] cluster → [4Fe-4S] iron-sulfur cluster + SufBCD scaffold complex in the cytosol. SUF [4Fe-4S] Transfer, encoded by WP_022687899.1 and WP_022687902.1 and WP_022687903.1 and WP_022687904.1.
- L-Cysteine + SufSE sulfur acceptor complex → L-Alanine + SufSE with bound sulfur in the cytosol. SUF Cysteine desulfuration, encoded by WP_022686659.1 and WP_022687901.1.
- 4 H+ + SufBCD with bound [2Fe-2S] cluster → [2Fe-2S] iron-sulfur cluster + SufBCD scaffold complex in the cytosol. SUF [2Fe-2S] Transfer, encoded by WP_022687899.1 and WP_022687902.1 and WP_022687903.1 and WP_022687904.1.
- 3-Methyl-2-oxobutanoate + H2O + 5,10-Methylenetetrahydrofolate → 2-Dehydropantoate + 5,6,7,8-Tetrahydrofolate in the cytosol. 3-methyl-2-oxobutanoate hydroxymethyltransferase (EC 2.1.2.11), encoded by WP_022687626.1.
- 2-Dehydropantoate + H+ + NADPH → NADP+ + (R)-Pantoate in the cytosol. 2-dehydropantoate 2-reductase (EC 1.1.1.169), no gene assigned.
- Beta-Alanine + ATP + (R)-Pantoate → AMP + H+ + (R)-Pantothenate + Diphosphate in the cytosol. Pantothenate synthase (EC 6.3.2.1), encoded by WP_022687872.1.
- ATP + (R)-Pantothenate → D-4'-Phosphopantothenate + ADP + H+ in the cytosol. Pantothenate kinase (EC 2.7.1.33), encoded by WP_022687662.1.
- D-4'-Phosphopantothenate + CTP + L-Cysteine → N-((R)-4-Phosphopantothenoyl)-L-cysteine + CMP + H+ + Diphosphate in the cytosol. Phosphopantothenate-cysteine ligase (EC 6.3.2.5), encoded by WP_022686519.1.
- N-((R)-4-Phosphopantothenoyl)-L-cysteine + H+ → CO2 + Pantetheine 4'-phosphate in the cytosol. Phosphopantothenoylcysteine decarboxylase (EC 4.1.1.36), encoded by WP_022686519.1.
- ATP + H+ + Pantetheine 4'-phosphate → Dephospho-CoA + Diphosphate in the cytosol. Pantetheine-phosphate adenylyltransferase (EC 2.7.7.3), encoded by WP_028057053.1.
- ATP + Dephospho-CoA → ADP + CoA + H+ in the cytosol. Dephospho-CoA kinase (EC 2.7.1.24), encoded by WP_022684711.1.
- H2O + NAD+ → AMP + 2 H+ + NMN in the cytosol. NAD diphosphatase (EC 3.6.1.9), encoded by WP_022686160.1 or WP_028056645.1.
- ATP + H+ + NMN → NAD+ + Diphosphate in the cytosol. Nicotinamide-nucleotide adenylyltransferase (EC 2.7.7.18), encoded by WP_022686205.1.
- ATP + NAD+ → ADP + H+ + NADP+ in the cytosol. NAD kinase (EC 2.7.1.23), encoded by WP_022686307.1.
- H2O + NMN → Phosphate + N Ribosylnicotinamide C11H15N2O5 in the extracellular space. Nmn hydrolysis (EC 3.1.3.5), encoded by WP_022685444.1.
- ATP + N Ribosylnicotinamide C11H15N2O5 → ADP + H+ + NMN in the cytosol. Ribosylnicotinamide kinase (EC 2.7.1.22), encoded by WP_022686205.1 or WP_022686537.1.
- S-Adenosyl-L-methionine + NADPH + L-Tyrosine → P-Cresol + 5'-Deoxyadenosine + Dehydroglycine + H+ + L-Methionine + NADP+ in the cytosol. Tyrosine lyase (EC 4.1.99.19), encoded by WP_022685289.1.

Subsystem: Cofactor and Prosthetic Group Biosynthesis